EMBL GEMs Rubrobacter aplysinae RV113: Valine, leucine and isoleucine degradation
Organism: Rubrobacter aplysinae RV113
7 reactions and 8 genes.
The model file names no subsystems; reactions are grouped by the subsystem or pathway that their identifiers have in BiGG, VMH, KEGG or MetaCyc, so a group may be only a fragment of its pathway.

- H2O + 2-Methylprop-2-enoyl-CoA -> (S)-3-Hydroxyisobutyryl-CoA in the cytosol. 3-hydroxyacyl-CoA dehydratase (3-hydroxyisobutyryl-CoA) (mitochondria) (EC 4.2.1.17), no gene assigned.
- H2O + Trans-2-Methylbut-2-enoyl-CoA <-> (S)-3-Hydroxy-2-methylbutyryl-CoA in the cytosol. 2 Methylprop 2 enoyl CoA  2 Methylbut 2 enoyl CoA (EC 4.2.1.17), encoded by WP_047864883.1.
- Nicotinamide adenine dinucleotide + (S)-3-Hydroxy-2-methylbutyryl-CoA <-> H+ + Nicotinamide adenine dinucleotide - reduced + 2-Methyl-3-acetoacetyl-CoA in the cytosol. 3 hydroxyacyl CoA dehydrogenase  2 Methylacetoacetyl CoA (EC 1.1.1.35), encoded by WP_047863972.1.
- Coenzyme A + 2-Methyl-3-acetoacetyl-CoA -> Acetyl-CoA + Propanoyl-CoA in the cytosol. 2-Methylacetyl-CoA thiolase (EC 2.3.1.9), encoded by WP_047863973.1 or WP_047865911.1.
- 4-Methyl-2-oxopentanoate + Coenzyme A + Nicotinamide adenine dinucleotide -> CO2 + Nicotinamide adenine dinucleotide - reduced + Isovaleryl-CoA in the cytosol. 2-oxoisovalerate dehydrogenase (acylating; 4-methyl-2-oxopentaoate) (EC 1.2.1.25), encoded by WP_047864233.1 and WP_047865063.1 and WP_047866187.1 and WP_084709389.1.
- 3-Methyl-2-oxobutanoate + Coenzyme A + Nicotinamide adenine dinucleotide -> CO2 + Nicotinamide adenine dinucleotide - reduced + Isobutyryl-CoA in the cytosol. 2-oxoisovalerate dehydrogenase (acylating; 3-methyl-2-oxobutanoate) (EC 1.2.1.25), encoded by WP_047864233.1 and WP_047865063.1 and WP_047866187.1 and WP_084709389.1.
- (S)-3-Methyl-2-oxopentanoate + Coenzyme A + Nicotinamide adenine dinucleotide -> CO2 + Nicotinamide adenine dinucleotide - reduced + 2-Methylbutanoyl-CoA in the cytosol. 2-oxoisovalerate dehydrogenase (acylating; 3-methyl-2-oxopentanoate) (EC 1.2.1.25), encoded by WP_047864233.1 and WP_047865063.1 and WP_047866187.1 and WP_084709389.1.